Cardiolipin Biosynthesis CL(a-13:0/14:0/i-15:0/20:0) (SMP0230774)

Organism: Homo sapiens
Category: Metabolite Pathway / Metabolic

Reactions among these elements:
1. Dihydroxyacetone phosphate + NADH => Glycerol 3-phosphate + NAD; catalyst: Glycerol-3-phosphate dehydrogenase [NAD(+)], cytoplasmic (GPD1)
2. Anteisotridecanoyl-CoA + Glycerol 3-phosphate => Coenzyme A + LysoPA(a-13:0/0:0); catalyst: Glycerol-3-phosphate acyltransferase (GPAM)

Proteins:
Glycerol-3-phosphate dehydrogenase [NAD(+)], cytoplasmic (GPD1, P21695); 1-Acyl-sn-glycerol-3-phosphate acyltransferase epsilon (AGPAT5, Q9NUQ2); Phosphatidate cytidylyltransferase 2 (CDS2, O95674); CDP-diacylglycerol--glycerol-3-phosphate 3-phosphatidyltransferase, mitochondrial (PGS1, Q32NB8); Phosphatidylglycerophosphatase and protein-tyrosine phosphatase 1 (PTPMT1, Q8WUK0); Cardiolipin synthase (CRLS1, Q9UJA2); Glycerol-3-phosphate acyltransferase

Genes in the diagram:
GPAM

Metabolites:
Anteisotridecanoyl-CoA; Coenzyme A; Cytidine monophosphate; Cytidine triphosphate; Dihydroxyacetone phosphate; Glycerol 3-phosphate; Hydrogen Ion; LysoPA(a-13:0/0:0); NAD; NADH; PG(16:0/16:0); Phosphate; Pyrophosphate; Tetradecanoyl-CoA ; Water

Summary:
Cardiolipin (CL) is an important component of the inner mitochondrial membrane where it constitutes about 20% of the total lipid composition. It is essential for the optimal function of numerous enzymes that are involved in mitochondrial energy metabolism (Wikipedia). Cardiolipin biosynthesis occurs mainly in the mitochondria, but there also exists an alternative synthesis route for CDP-diacylglycerol that takes place in the endoplasmic reticulum. This second route may supplement this pathway. All membrane-localized enzymes are coloured dark green in the image. First, dihydroxyacetone phosphate (or glycerone phosphate) from glycolysis is used by the cytosolic enzyme glycerol-3-phosphate dehydrogenase [NAD(+)] to synthesize sn-glycerol 3-phosphate. Second, the mitochondrial outer membrane enzyme glycerol-3-phosphate acyltransferase esterifies an acyl-group to the sn-1 position of sn-glycerol 3-phosphate to form 1-acyl-sn-glycerol 3-phosphate (lysophosphatidic acid or LPA). Third, the enzyme 1-acyl-sn-glycerol-3-phosphate acyltransferase converts LPA into phosphatidic acid (PA or 1,2-diacyl-sn-glycerol 3-phosphate) by esterifying an acyl-group to the sn-2 position of the glycerol backbone. PA is then transferred to the inner mitochondrial membrane to continue cardiolipin synthesis. Fourth, magnesium-dependent phosphatidate cytidylyltransferase catalyzes the conversion of PA into CDP-diacylglycerol. Fifth, CDP-diacylglycerol--glycerol-3-phosphate 3-phosphatidyltransferase synthesizes phosphatidylglycerophosphate (PGP). Sixth, phosphatidylglycerophosphatase and protein-tyrosine phosphatase dephosphorylates PGP to form phosphatidylglycerol (PG). Last, cardiolipin synthase catalyzes the synthesis of cardiolipin by transferring a phosphatidyl group from a second CDP-diacylglycerol to PG. It requires a divalent metal cation cofactor.

References:
PMID 16678169, PMID 21173190, PMID 22409430, PMID 16460752, PMID 24549054, PMID 7772607, PMID 14702039, PMID 17974005